reductive TCA cycle II in an organism or community that the file does not name
Subsystem of miBC2022_Pumilibacter_muris_CLA_AA_M08-draft (thh32/MiMiC2), a genome-scale metabolic model of an organism or community that the file does not name. It holds 9 reactions and 3 genes.

1. (S)-malate hydro-lyase (fumarate-forming) (rxn00799_c0), EC 4.2.1.2
   L-Malate <-> H2O + Fumarate  (cytosol)
   Genes: NODE_2_length_407529_cov_358.911617_52129_53430

2. citrate hydroxymutase (rxn00973_c0), EC 4.2.1.3, 4.2.1.4
   Citrate <-> Isocitrate  (cytosol)
   Genes: NODE_3_length_264418_cov_367.729160_202343_204253

3. isocitrate hydro-lyase (cis-aconitate-forming) (rxn01388_c0), EC 4.2.1.3, 4.2.1.4
   Isocitrate <-> H2O + cis-Aconitate  (cytosol)
   Genes: NODE_3_length_264418_cov_367.729160_202343_204253

4. citrate hydro-lyase (cis-aconitate-forming) (rxn00974_c0), EC 4.2.1.3, 4.2.1.4
   Citrate <-> H2O + cis-Aconitate  (cytosol)
   Genes: NODE_3_length_264418_cov_367.729160_202343_204253

5. isocitrate hydro-lyase (cis-aconitate-forming) (rxn15280_c0), EC 4.2.1.3, 4.2.1.4
   D-threo-Isocitric acid <-> H2O + cis-Aconitate  (cytosol)
   Genes: NODE_3_length_264418_cov_367.729160_202343_204253

6. isocitrate hydro-lyase (cis-aconitate-forming) (rxn15281_c0), EC 4.2.1.3, 4.2.1.4
   D-erythro-Isocitric acid <-> H2O + cis-Aconitate  (cytosol)
   Genes: NODE_3_length_264418_cov_367.729160_202343_204253

7. pyruvate ferredoxin oxidoreductase (rxn05938_c0), EC 1.2.7.1
   CO2 + H+ + Acetyl-CoA + 2 Reducedferredoxin <-> Pyruvate + CoA + 2 Oxidizedferredoxin  (cytosol)
   Genes: NODE_5_length_212698_cov_356.816241_124226_127750

8. citrate hydroxymutase (rxn15171_c0), EC 4.2.1.3, 4.2.1.4
   Citrate <-> D-threo-Isocitric acid  (cytosol)
   Genes: NODE_3_length_264418_cov_367.729160_202343_204253

9. citrate hydroxymutase (rxn15172_c0), EC 4.2.1.3, 4.2.1.4
   Citrate <-> D-erythro-Isocitric acid  (cytosol)
   Genes: NODE_3_length_264418_cov_367.729160_202343_204253